370_genome (pavan-kumar-s/community_modelling): sporopollenin precursors biosynthesis
Organism: an organism or community that the file does not name
47 reactions and 4 genes.

reaction | equation | compartment | EC | gene rule | PMID
rxn00873_c0: Butanoate:CoA ligase (AMP-forming) | ATP + CoA + Butyrate => H+ + AMP + PPi + Butyryl-CoA | cytosol | 6.2.1.3 | NODE_1_938702_936915 or NODE_1_547696_545921 or NODE_2_264072_262264 or NODE_3_23085_24905 | -
rxn05247_c0: FACOAL140(ISO) | ATP + CoA + fa1 => AMP + PPi + fa1coa | cytosol | 6.2.1.3 | NODE_1_938702_936915 or NODE_1_547696_545921 or NODE_2_264072_262264 or NODE_3_23085_24905 | -
rxn05248_c0: FACOAL150(anteiso) | ATP + CoA + fa4 => AMP + PPi + fa4coa | cytosol | 6.2.1.3 | NODE_1_938702_936915 or NODE_1_547696_545921 or NODE_2_264072_262264 or NODE_3_23085_24905 | -
rxn05249_c0: FACOAL150(ISO) | ATP + CoA + fa3 => AMP + PPi + fa3coa | cytosol | 6.2.1.3 | NODE_1_938702_936915 or NODE_1_547696_545921 or NODE_2_264072_262264 or NODE_3_23085_24905 | -
rxn05250_c0: FACOAL160(ISO) | ATP + CoA + fa6 => AMP + PPi + fa6coa | cytosol | 6.2.1.3 | NODE_1_938702_936915 or NODE_1_547696_545921 or NODE_2_264072_262264 or NODE_3_23085_24905 | -
rxn05251_c0: FACOAL170(anteiso) | ATP + CoA + fa12 => AMP + PPi + fa12coa | cytosol | 6.2.1.3 | NODE_1_938702_936915 or NODE_1_547696_545921 or NODE_2_264072_262264 or NODE_3_23085_24905 | -
rxn05252_c0: FACOAL170(ISO) | ATP + CoA + fa11 => AMP + PPi + fa11coa | cytosol | 6.2.1.3 | NODE_1_938702_936915 or NODE_1_547696_545921 or NODE_2_264072_262264 or NODE_3_23085_24905 | -
rxn08448_c0: fatty-acid-CoA ligase (decanoate transport via vectoral Co-A coupling) | ATP [cytosol] + CoA [cytosol] + H+ [extracellular space] + Decanoate [extracellular space] => 2 H+ [cytosol] + AMP [cytosol] + PPi [cytosol] + Decanoyl-CoA [cytosol] | several | 6.2.1.3 | NODE_1_938702_936915 or NODE_1_547696_545921 or NODE_2_264072_262264 or NODE_3_23085_24905 | -
rxn08439_c0: decanoyl-CoA hydrolase | H2O + Decanoyl-CoA => H+ + CoA + Decanoate | cytosol | 3.1.2.2 | - | -
rxn09453_c0: fatty-acid--CoA ligase (decanoate), peroxisomal | ATP + CoA + Decanoate => H+ + AMP + PPi + Decanoyl-CoA | cytosol | 6.2.1.3 | NODE_1_938702_936915 or NODE_1_547696_545921 or NODE_2_264072_262264 or NODE_3_23085_24905 | -
rxn08449_c0: fatty-acid-CoA ligase (dodecanoate transport via vectoral Co-A coupling) | ATP [cytosol] + CoA [cytosol] + H+ [extracellular space] + ddca [extracellular space] => 2 H+ [cytosol] + AMP [cytosol] + PPi [cytosol] + Lauroyl-CoA [cytosol] | several | 6.2.1.3 | NODE_1_938702_936915 or NODE_1_547696_545921 or NODE_2_264072_262264 or NODE_3_23085_24905 | -
rxn08440_c0: lauroyl-CoA hydrolase | H2O + Lauroyl-CoA => H+ + CoA + ddca | cytosol | 3.1.2.2 | - | -
rxn09452_c0: acyl-coenzyme A ligase | ATP + CoA + ddca => H+ + AMP + PPi + Lauroyl-CoA | cytosol | 6.2.1.3 | NODE_1_938702_936915 or NODE_1_547696_545921 or NODE_2_264072_262264 or NODE_3_23085_24905 | -
rxn08450_c0: fatty-acid-CoA ligase (tetradecanoate transport via vectoral Co-A coupling) | ATP [cytosol] + CoA [cytosol] + H+ [extracellular space] + Myristic acid [extracellular space] => 2 H+ [cytosol] + AMP [cytosol] + PPi [cytosol] + Myristoyl-CoA [cytosol] | several | 6.2.1.3 | NODE_1_938702_936915 or NODE_1_547696_545921 or NODE_2_264072_262264 or NODE_3_23085_24905 | -
rxn08441_c0: myristoyl-CoA hydrolase | H2O + Myristoyl-CoA => H+ + CoA + Myristic acid | cytosol | 3.1.2.2 | - | -
rxn05736_c0: acyl-coenzyme A ligase | ATP + CoA + Myristic acid => H+ + AMP + PPi + Myristoyl-CoA | cytosol | 6.2.1.3 | NODE_1_938702_936915 or NODE_1_547696_545921 or NODE_2_264072_262264 or NODE_3_23085_24905 | -
rxn08451_c0: fatty-acid-CoA ligase (tetradecenoate transport via vectoral Co-A coupling) | ATP [cytosol] + CoA [cytosol] + H+ [extracellular space] + tetradecenoate [extracellular space] => H+ [cytosol] + AMP [cytosol] + PPi [cytosol] + Tetradecenoyl-CoA [cytosol] | several | 6.2.1.3 | NODE_1_938702_936915 or NODE_1_547696_545921 or NODE_2_264072_262264 or NODE_3_23085_24905 | -
rxn08452_c0: fatty-acid-CoA ligase (hexadecanoate transport via vectoral Co-A coupling) | ATP [cytosol] + CoA [cytosol] + H+ [extracellular space] + Palmitate [extracellular space] => 2 H+ [cytosol] + AMP [cytosol] + PPi [cytosol] + Palmitoyl-CoA [cytosol] | several | 6.2.1.3 | NODE_1_938702_936915 or NODE_1_547696_545921 or NODE_2_264072_262264 or NODE_3_23085_24905 | -
rxn00943_c0: Palmitoyl-CoA hydrolase | H2O + Palmitoyl-CoA => H+ + CoA + Palmitate | cytosol | 3.1.2.2 | - | -
rxn00947_c0: Palmitate:CoA ligase (AMP-forming) | ATP + CoA + Palmitate => H+ + AMP + PPi + Palmitoyl-CoA | cytosol | 6.2.1.3 | NODE_1_938702_936915 or NODE_1_547696_545921 or NODE_2_264072_262264 or NODE_3_23085_24905 | -
rxn08453_c0: fatty-acid-CoA ligase (hexadecenoate transport via vectoral Co-A coupling) | ATP [cytosol] + CoA [cytosol] + H+ [extracellular space] + hexadecenoate [extracellular space] => H+ [cytosol] + AMP [cytosol] + PPi [cytosol] + Hexadecenoyl-CoA [cytosol] | several | 6.2.1.3 | NODE_1_938702_936915 or NODE_1_547696_545921 or NODE_2_264072_262264 or NODE_3_23085_24905 | -
rxn08454_c0: fatty-acid-CoA ligase (octadecanoate transport via vectoral Co-A coupling) | ATP [cytosol] + CoA [cytosol] + H+ [extracellular space] + ocdca [extracellular space] => 2 H+ [cytosol] + AMP [cytosol] + PPi [cytosol] + strcoa [cytosol] | several | 6.2.1.3 | NODE_1_938702_936915 or NODE_1_547696_545921 or NODE_2_264072_262264 or NODE_3_23085_24905 | -
rxn08444_c0: Stearoyl-CoA hydrolase | H2O + strcoa => H+ + CoA + ocdca | cytosol | 3.1.2.2 | - | -
rxn09449_c0: acyl-coenzyme A ligase | ATP + CoA + ocdca => H+ + AMP + PPi + strcoa | cytosol | 6.2.1.3 | NODE_1_938702_936915 or NODE_1_547696_545921 or NODE_2_264072_262264 or NODE_3_23085_24905 | -
rxn08455_c0: fatty-acid-CoA ligase (octadecenoate transport via vectoral Co-A coupling) | ATP [cytosol] + CoA [cytosol] + H+ [extracellular space] + octadecenoate [extracellular space] => H+ [cytosol] + AMP [cytosol] + PPi [cytosol] + Octadecenoyl-CoA [cytosol] | several | 6.2.1.3 | NODE_1_938702_936915 or NODE_1_547696_545921 or NODE_2_264072_262264 or NODE_3_23085_24905 | -
rxn08456_c0: fatty-acid-CoA ligase (hexanoate transport via vectoral Co-A coupling) | ATP [cytosol] + CoA [cytosol] + H+ [extracellular space] + Hexanoate [extracellular space] => 2 H+ [cytosol] + AMP [cytosol] + PPi [cytosol] + Hexanoyl-CoA [cytosol] | several | 6.2.1.3 | NODE_1_938702_936915 or NODE_1_547696_545921 or NODE_2_264072_262264 or NODE_3_23085_24905 | -
rxn08457_c0: fatty-acid-CoA ligase (octanoate transport via vectoral Co-A coupling) | ATP [cytosol] + CoA [cytosol] + H+ [extracellular space] + octanoate [extracellular space] => 2 H+ [cytosol] + AMP [cytosol] + PPi [cytosol] + Octanoyl-CoA [cytosol] | several | 6.2.1.3 | NODE_1_938702_936915 or NODE_1_547696_545921 or NODE_2_264072_262264 or NODE_3_23085_24905 | -
rxn09444_c0: octanoyl-CoA ligase | ATP + CoA + octanoate => H+ + AMP + PPi + Octanoyl-CoA | cytosol | 6.2.1.3 | NODE_1_938702_936915 or NODE_1_547696_545921 or NODE_2_264072_262264 or NODE_3_23085_24905 | -
rxn09447_c0: fatty-acid--CoA ligase (octadecynoate) | ATP + CoA + octadecynoate => AMP + PPi + Octadecynoyl-CoA | cytosol | 6.2.1.3 | NODE_1_938702_936915 or NODE_1_547696_545921 or NODE_2_264072_262264 or NODE_3_23085_24905 | -
rxn10019_c0: fatty-acid--CoA ligase (Iso-C16:1) | ATP + CoA + Fatty acid (Iso-C16:1) <=> H+ + AMP + PPi + Iso-C16:1 CoA | cytosol | 6.2.1.3 | NODE_1_938702_936915 or NODE_1_547696_545921 or NODE_2_264072_262264 or NODE_3_23085_24905 | -
rxn10020_c0: fatty-acid--CoA ligase (anteiso-C17:1) | ATP + CoA + Fatty acid (Anteiso-C17:1) <=> H+ + AMP + PPi + Anteiso-C17:1 CoA | cytosol | 6.2.1.3 | NODE_1_938702_936915 or NODE_1_547696_545921 or NODE_2_264072_262264 or NODE_3_23085_24905 | -
rxn10021_c0: fatty-acid--CoA ligase (Iso-C17:1) | ATP + CoA + Fatty acid (Iso-C17:1) <=> H+ + AMP + PPi + Iso-C17:1 CoA | cytosol | 6.2.1.3 | NODE_1_938702_936915 or NODE_1_547696_545921 or NODE_2_264072_262264 or NODE_3_23085_24905 | -
rxn10404_c0: fatty-acid--CoA ligase (Iso-C14:0) | ATP + CoA + fa1 => AMP + PPi + Iso-C14:0 CoA | cytosol | 6.2.1.3 | NODE_1_938702_936915 or NODE_1_547696_545921 or NODE_2_264072_262264 or NODE_3_23085_24905 | -
rxn10405_c0: fatty-acid--CoA ligase (anteiso-C15:0) | ATP + CoA + fa4 => AMP + PPi + Anteiso-C15:0 CoA | cytosol | 6.2.1.3 | NODE_1_938702_936915 or NODE_1_547696_545921 or NODE_2_264072_262264 or NODE_3_23085_24905 | -
rxn10406_c0: fatty-acid--CoA ligase (Iso-C15:0) | ATP + CoA + fa3 => AMP + PPi + Iso-C15:0 CoA | cytosol | 6.2.1.3 | NODE_1_938702_936915 or NODE_1_547696_545921 or NODE_2_264072_262264 or NODE_3_23085_24905 | -
rxn10407_c0: fatty-acid--CoA ligase (Iso-C16:0) | ATP + CoA + fa6 => AMP + PPi + Iso-C16:0 CoA | cytosol | 6.2.1.3 | NODE_1_938702_936915 or NODE_1_547696_545921 or NODE_2_264072_262264 or NODE_3_23085_24905 | -
rxn10409_c0: fatty-acid--CoA ligase (Iso-C17:0) | ATP + CoA + fa11 => AMP + PPi + Iso-C17:0 CoA | cytosol | 6.2.1.3 | NODE_1_938702_936915 or NODE_1_547696_545921 or NODE_2_264072_262264 or NODE_3_23085_24905 | -
rxn11710_c0: Icosanoyl-CoA hydrolase | H2O + Icosanoyl-CoA => 2 H+ + CoA + Arachidic acid | cytosol | 3.1.2.2 | - | -
rxn11711_c0: Oleoyl-CoA hydrolase | H2O + Oleoyl-CoA => H+ + CoA + Oleate | cytosol | 3.1.2.2 | - | -
rxn12282_c0: acyl coa transferase (c18:1(c9)) | ATP + CoA + Oleate => H+ + AMP + PPi + cis-octadec-9-enoyl-coa | cytosol | 6.2.1.3 | NODE_1_938702_936915 or NODE_1_547696_545921 or NODE_2_264072_262264 or NODE_3_23085_24905 | -
rxn11712_c0: Linoleoyl-CoA hydrolase | H2O + Linoleoyl-CoA => 2 H+ + CoA + Linoleate | cytosol | 3.1.2.2 | - | -
rxn11713_c0: rxn11713 | H2O + alpha-Linolenoyl-CoA => 2 H+ + CoA + Linolenate | cytosol | 3.1.2.2 | - | -
rxn11714_c0: rxn11714 | H2O + (5Z,8Z,11Z,14Z,17Z)-Icosapentaenoyl-CoA => 2 H+ + CoA + Eicosapentaenoic acid | cytosol | 3.1.2.2 | - | -
rxn11715_c0: rxn11715 | H2O + (4Z,7Z,10Z,13Z,16Z,19Z)-Docosahexaenoyl-CoA => 2 H+ + CoA + Docosahexaenoic acid | cytosol | 3.1.2.2 | - | -
rxn11716_c0: rxn11716 | H2O + gamma-Linolenoyl-CoA => 2 H+ + CoA + Gamolenic acid | cytosol | 3.1.2.2 | - | -
rxn11717_c0: rxn11717 | H2O + 8,11,14-Icosatrienoyl-CoA => 2 H+ + CoA + 8,11,14-Icosatrienoate | cytosol | 3.1.2.2 | - | -
rxn11718_c0: rxn11718 | H2O + Arachidonyl-CoA => 2 H+ + CoA + Arachidonate | cytosol | 3.1.2.2 | - | -